De Novo Triacylglycerol Biosynthesis TG(19:0/a-21:0/17:0) (SMP0108973, PW110016)

Organism: Bos taurus
Category: Metabolic
Propagated by homology from PW034355

Summary:
A triglyceride (TG, triacylglycerol, TAG, or triacylglyceride) is an ester derived from glycerol and three fatty acids. Triglycerides are the main constituents of body fat in humans and other animals, as well as vegetable fat. They are also present in the blood to enable the bidirectional transference of adipose fat and blood glucose from the liver, and are a major component of human skin oils (Wikipedia). De novo biosynthesis of triglycerides is also known as the phosphatidic acid pathway, and it is mainly associated with the liver and adipose tissue. All membrane-localized enzymes are coloured dark green in the image. First, dihydroxyacetone phosphate (or glycerone phosphate) from glycolysis is used by the cytosolic enzyme glycerol-3-phosphate dehydrogenase [NAD(+)] to synthesize sn-glycerol 3-phosphate. Second, the mitochondrial outer membrane enzyme glycerol-3-phosphate acyltransferase esterifies an acyl-group to the sn-1 position of sn-glycerol 3-phosphate to form 1-acyl-sn-glycerol 3-phosphate (lysophosphatidic acid or LPA). The next three steps are localized to the endoplasmic reticulum membrane. The enzyme 1-acyl-sn-glycerol-3-phosphate acyltransferase converts LPA into phosphatidic acid (1,2-diacyl-sn-glycerol 3-phosphate) by esterifying an acyl-group to the sn-2 position of the glycerol backbone. Next, magnesium-dependent phosphatidate phosphatase catalyzes the conversion of phosphatidic acid into diacylglycerol. Last, the enzyme diacylglycerol O-acyltransferase synthesizes triacylglycerol from diacylglycerol and a fatty acyl-CoA.

Steps:
1. NADH + Dihydroxyacetone phosphate + Hydrogen Ion => NAD + Glycerol 3-phosphate; catalysed by Glycerol-3-phosphate dehydrogenase [NAD(+)], cytoplasmic (GPD1)
2. Nonadecanoyl-CoA + Glycerol 3-phosphate => Coenzyme A + LPA(19:0/0:0); catalysed by Dihydroxyacetone phosphate acyltransferase (GNPAT)
3. Transport: LPA(19:0/0:0) [Mitochondrial Outer Membrane] => LPA(19:0/0:0) [Endoplasmic Reticulum Membrane]
4. Anteisoheneicosanoyl-CoA + LPA(19:0/0:0) => Coenzyme A + PA(19:0/a-21:0); catalysed by 1-acyl-sn-glycerol-3-phosphate acyltransferase alpha (AGPAT1)
5. Water + PA(19:0/a-21:0) => DG(19:0/a-21:0/0:0) + Phosphate; catalysed by Lipin 1 (LPIN1)
6. DG(19:0/a-21:0/0:0) + Heptadecanoyl-CoA => Coenzyme A + TG(19:0/a-21:0/17:0); catalysed by Diacylglycerol O-acyltransferase 1 (DGAT1)

Linked pathways:
Glycolysis via Dihydroxyacetone phosphate

Proteins:
Glycerol-3-phosphate dehydrogenase [NAD(+)], cytoplasmic (GPD1, Q5EA88); Dihydroxyacetone phosphate acyltransferase (GNPAT, A4IF87); Lipin 1 (LPIN1, E1BPE8); Diacylglycerol O-acyltransferase 1 (DGAT1, Q8MK44); 1-acyl-sn-glycerol-3-phosphate acyltransferase alpha (AGPAT1, Q95JH2)

Metabolites:
Anteisoheneicosanoyl-CoA; Coenzyme A; DG(19:0/a-21:0/0:0); Dihydroxyacetone phosphate; Glycerol 3-phosphate; Heptadecanoyl-CoA; Hydrogen Ion; LPA(19:0/0:0); NAD; NADH; Nonadecanoyl-CoA; PA(19:0/a-21:0); Phosphate; TG(19:0/a-21:0/17:0); Water

References:
PMID 8944226